Phenylalanine metabolism in Fusobacterium necrophorum D12
Subsystem of AGORA 1.03 Fusobacterium necrophorum D12, a genome-scale metabolic model of Fusobacterium necrophorum D12. It holds 9 reactions and 8 genes.

1. 3-deoxy-D-arabino-heptulosonate 7-phosphate synthetase, EC 2.5.1.54
   D-Erythrose 4-phosphate + H2O + Phosphoenolpyruvate → 2-Dehydro-3-deoxy-D-arabino-heptonate 7-phosphate + phosphate  (cytosol)
   Genes: 556263.3.peg.387

2. 3-dehydroquinate synthase, EC 4.2.3.4
   2-Dehydro-3-deoxy-D-arabino-heptonate 7-phosphate → 3-Dehydroquinate + phosphate  (cytosol)
   Genes: 556263.3.peg.1763

3. 3-dehydroquinate dehydratase, irreversible, EC 4.2.1.10
   3-Dehydroquinate → 3-Dehydroshikimate + H2O  (cytosol)
   Genes: 556263.3.peg.1264

4. shikimate dehydrogenase, EC 1.1.1.25, 1.1.1.282
   3-Dehydroshikimate + H+ + NADPH ⇌ NADP+ + Shikimate  (cytosol)
   Genes: 556263.3.peg.1265

5. shikimate kinase, EC 2.7.1.71
   ATP + Shikimate → ADP + H+ + Shikimate 5-phosphate  (cytosol)
   Genes: 556263.3.peg.955

6. 3-phosphoshikimate 1-carboxyvinyltransferase, EC 2.5.1.19
   Phosphoenolpyruvate + Shikimate 5-phosphate ⇌ 5-O-(1-Carboxyvinyl)-3-phosphoshikimate + phosphate  (cytosol)
   Genes: 556263.3.peg.1268

7. chorismate synthase, EC 4.2.3.5
   5-O-(1-Carboxyvinyl)-3-phosphoshikimate → chorismate + phosphate  (cytosol)
   Genes: 556263.3.peg.1267

8. L-arogenate:2-oxoglutarate aminotransferase
   L-Arogenate + Oxaloacetate ⇌ L-aspartate(1-) + Prephenate  (cytosol)
   Genes: 556263.3.peg.1197

9. Phenylalanine Transaminase, EC 2.6.1.1, 2.6.1.5, 2.6.1.57
   2-Oxoglutarate + L-phenylalanine ⇌ L-glutamate(1-) + keto-phenylpyruvate  (cytosol)
   Genes: 556263.3.peg.1197

Genes: 556263.3.peg.1267, 556263.3.peg.387, 556263.3.peg.1763, 556263.3.peg.1264, 556263.3.peg.1197, 556263.3.peg.1268, 556263.3.peg.1265, 556263.3.peg.955